A. niger genome-scale model (spabinger/memosys): Mandelate degradation
Organism: Saccharomyces cerevisiae
5 reactions.

- D-mandelate + NAD+ <=> Benzoylformate + NADH in the cytoplasm. D-mandelate dehydrogenase, no gene assigned.
- L-mandelate + NAD+ <=> Benzoylformate + NADH in the cytoplasm. L-mandelate dehydrogenase, no gene assigned.
- Benzoylformate => Benzaldehyde + CO2 in the cytoplasm. benzoylformate decarboxylase (EC 4.1.1.7), no gene assigned.
- Benzaldehyde + H2O + NAD+ => Benzoic acid + NADH in the cytoplasm. NAD-benzaldehyde dehydrogenase (EC 1.2.1.6), no gene assigned.
- Benzaldehyde + H2O + NADP+ => Benzoic acid + NADPH in the cytoplasm. NADP-benzaldehyde dehydrogenase (EC 1.2.1.7), no gene assigned.